One subsystem of AGORA2 Enterococcus faecium VAN 327, a genome-scale metabolic model of Enterococcus faecium VAN 327, version 2.01: 5 reactions and 5 genes.

1. glutamate racemase, EC 5.1.1.3
   D-Glutamate <-> L-glutamate  (cytosol)
   Genes: 1169279.3.1179.peg
   MetaNetX MNXR31606

2. L-Alanine Transaminase, EC 2.6.1.2
   2-Oxoglutarate + L-alanine <-> L-glutamate + Pyruvate  (cytosol)
   Genes: 1169279.3.1062.peg
   Rhea 19456; KEGG R00258; MetaNetX MNXR95698

3. Glutamine Synthetase, EC 6.3.1.2
   ATP + L-glutamate + Ammonium -> ADP + L-glutamine + H+ + phosphate  (cytosol)
   Genes: 1169279.3.2519_18.peg
   Rhea 16172; KEGG R00253; MetaNetX MNXR100024

4. glutaminase, EC 1.4.1.13, 1.4.7.1, 3.5.1.2, 3.5.1.38, 4.3.3.6, 6.3.4.2, 6.3.5.2, 6.3.5.4, 6.3.5.5
   L-glutamine + H2O -> L-glutamate + Ammonium  (cytosol)
   Genes: 1169279.3.1359.peg
   Rhea 15892; KEGG R00256; MetaNetX MNXR100030

5. glutamate dehydrogenase (NADP), EC 1.4.1.4
   L-glutamate + H2O + NADP+ <-> 2-Oxoglutarate + H+ + NADPH + Ammonium  (cytosol)
   Genes: 1169279.3.1673_8.peg
   MetaNetX MNXR82980

Genes: 1169279.3.1062.peg, 1169279.3.2519_18.peg, 1169279.3.1673_8.peg, 1169279.3.1359.peg, 1169279.3.1179.peg

Subsystem: Glutamate metabolism